One subsystem of SRR9206026.asm1 (Gibbons-Lab/2021_microbiome_course_data), a genome-scale metabolic model of an organism or community that the file does not name: 4 reactions and 2 genes.
The model file names no subsystems; reactions are grouped by the subsystem or pathway that their identifiers have in BiGG, VMH, KEGG or MetaCyc, so a group may be only a fragment of its pathway.

reaction | equation | compartment | EC | gene rule | PMID
CHOLINE-SULFATASE-RXN | Choline sulfate + H2O → Choline + H+ + Sulfate | cytosol | 3.1.6.6 | k141_61_133 | -
Glycine betaine demethylase | Glycine betaine + H2O + O2 → N,N-Dimethylglycine + Formaldehyde + Hydrogen peroxide | cytosol | - | - | -
Dimethylglycine dehydrogenase | N,N-Dimethylglycine + H2O + NAD+ ⇌ Formaldehyde + H+ + NADH + Sarcosine | cytosol | - | - | -
Sarcosine oxidase  tetrahydrofolate dependent | O2 + Sarcosine + 5,6,7,8-Tetrahydrofolate → Glycine + Hydrogen peroxide + 5,10-Methylenetetrahydrofolate | cytosol | - | k141_45_151 | -

Subsystem: Alternate Carbon and Nitrogen source, Amines and Polyamines Metabolism